Vitamin B6 metabolism in Lactobacillus johnsonii ATCC 33200
Subsystem of Lactobacillus johnsonii ATCC 33200 (Tjmoutinho/Lactobacillus), a genome-scale metabolic model of Lactobacillus johnsonii ATCC 33200. It holds 5 reactions and 2 genes.
The model file names no subsystems; reactions are grouped by the subsystem or pathway that their identifiers have in BiGG, VMH, KEGG or MetaCyc, so a group may be only a fragment of its pathway.

reaction | equation | compartment | EC | gene rule | PMID
rxn01331_c: D-erythrose 4-phosphate:NAD+ oxidoreductase | H2O + NAD + D-Erythrose4-phosphate → NADH + 2 H+ + 4-Phosphoerythronate | cytosol | 1.2.1.72 | 525330_._7_._peg_._1086 | -
rxn00124_c: ATP:pyridoxal 5'-phosphotransferase | ATP + Pyridoxal ⇌ ADP + Pyridoxal phosphate + H+ | cytosol | 2.7.1.35 | 525330_._7_._peg_._627 | -
rxn01396_c: ATP:pyridoxine 5'-phosphotransferase | ATP + Pyridoxol ⇌ ADP + H+ + Pyridoxine phosphate | cytosol | 2.7.1.-, 2.7.1.35 | 525330_._7_._peg_._627 | -
rxn01807_c: ATP:pyridoxal 5'-phosphotransferase | ATP + PM ⇌ ADP + H+ + Pyridoxamine phosphate | cytosol | 2.7.1.35 | 525330_._7_._peg_._627 | -
rxn05144_c: Pyridoxal 5-phosphate synthase | L-Glutamine + Glyceraldehyde3-phosphate + D-Ribulose5-phosphate → 3 H2O + Phosphate + Pyridoxal phosphate + L-Glutamate + H+ | cytosol | - | - | -

Genes: 525330_._7_._peg_._1086, 525330_._7_._peg_._627